Pathway: Phenazine biosynthesis - Burkholderia gladioli BSR3
KEGG pathway bgd00405
Organism: Burkholderia gladioli BSR3 (Prokaryotes > Bacteria > Betaproteobacteria > Burkholderia)
Projected from a reference pathway through KEGG orthologs, so not all of it need apply to this organism.
Only part of this genome's gene assignments is listed here.
Class: Metabolism > Biosynthesis of other secondary metabolites

Reactions:
Chorismate => Anthranilate. Chorismate + L-Glutamine <=> Anthranilate + Pyruvate + L-Glutamate (R00986, EC 4.1.3.27). Catalysed by anthranilate synthase component I: bgla_1g04760; anthranilate synthase component II: bgla_1g04750, bgla_1g16580.
